One subsystem of Path2Models BMID000000142406, a genome-scale metabolic model of Escherichia coli (strain ATCC 33849 / DSM 4235 / NCIB 12045 / K12 / DH1): 6 reactions and 11 genes.
The model assigns no subsystems; reactions are grouped by the KEGG pathway of their KEGG reaction, so a group may be only a fragment of its pathway. Arrows are two-way because the pipeline did not curate directions.

1. (S)-3-Hydroxybutanoyl-CoA hydro-lyase, EC 4.2.1.-, 4.2.1.116, 4.2.1.17, 4.2.1.55
   H2O + crotonoyl-CoA(4-) <=> (S)-3-hydroxybutanoyl-CoA(4-)  (intracellular)
   Genes: EcDH1_1316 or EcDH1_2252 or EcDH1_4135

2. 4-Nitrophenyl phosphate phosphohydrolase, EC 3.1.3.1, 3.1.3.2, 3.1.3.41
   H2O + 4-nitrophenyl phosphate <=> H(+) + 4-nitrophenolate + phosphate  (intracellular)
   Genes: EcDH1_3225 or EcDH1_2663 or EcDH1_3937

3. Anthranilate,NADH:oxygen oxidoreductase (1,2-hydroxylating, deaminating, decarboxylating), EC 1.14.12.1
   3 H(+) + NADH(2-) + anthranilate + dioxygen <=> CO(2) + NH4(+) + catechol + NAD(+)  (intracellular)
   Genes: EcDH1_1126 or EcDH1_1128

4. Anthranilate,NADPH:oxygen oxidoreductase (1,2-hydroxylating, deaminating, decarboxylating), EC 1.14.12.1
   3 H(+) + anthranilate + dioxygen + NADPH <=> CO(2) + NH4(+) + catechol + NADP(+)  (intracellular)
   Genes: EcDH1_1126 or EcDH1_1128

5. Benzoyl phosphate phosphohydrolase, EC 3.6.1.7
   H2O + Benzoyl phosphate <=> 2 H(+) + benzoate + phosphate  (intracellular)
   Genes: EcDH1_2675

6. 3-hydroxy-5-oxohexanoyl-CoA:acetate CoA-transferase, EC 2.8.3.-, 2.8.3.8
   acetate + 3-hydroxy-5- oxohexanoyl-CoA <=> acetyl-CoA(4-) + 3-hydroxy-5-oxohexanoate  (intracellular)
   Genes: EcDH1_1436 or EcDH1_1437

Genes: EcDH1_1316, EcDH1_2252, EcDH1_4135, EcDH1_3225, EcDH1_2663, EcDH1_3937, EcDH1_1126, EcDH1_1128, EcDH1_2675, EcDH1_1436, EcDH1_1437

Subsystem: Aminobenzoate degradation